Butanoate metabolism in Pirellula staleyi (strain ATCC 27377 / DSM 6068 / ICPB 4128)
Subsystem of Path2Models BMID000000140413, a genome-scale metabolic model of Pirellula staleyi (strain ATCC 27377 / DSM 6068 / ICPB 4128). It holds 12 reactions and 11 genes.
The model assigns no subsystems; reactions are grouped by the KEGG pathway of their KEGG reaction, so a group may be only a fragment of its pathway. Arrows are two-way because the pipeline did not curate directions.

- H2O + crotonoyl-CoA(4-) <-> (S)-3-hydroxybutanoyl-CoA(4-) in the intracellular. (S)-3-Hydroxybutanoyl-CoA hydro-lyase (EC 4.2.1.-, 4.2.1.116, 4.2.1.17, 4.2.1.55), encoded by Psta_1892. KEGG R03026.
- H(+) + NADH(2-) + acetoacetyl-CoA(4-) <-> (S)-3-hydroxybutanoyl-CoA(4-) + NAD(+) in the intracellular. (S)-3-Hydroxybutanoyl-CoA:NAD+ oxidoreductase (EC 1.1.1.157, 1.1.1.211, 1.1.1.35), encoded by Psta_1892. KEGG R01975.
- (R)-3-hydroxybutanoyl-CoA(4-) <-> (S)-3-hydroxybutanoyl-CoA(4-) in the intracellular. (S)-3-Hydroxybutanoyl-CoA 3-epimerase (EC 5.1.2.3), encoded by Psta_1892. KEGG R03276.
- H(+) + acetoacetyl-CoA(4-) + NADPH <-> (S)-3-hydroxybutanoyl-CoA(4-) + NADP(+) in the intracellular. (S)-3-Hydroxybutanoyl-CoA:NADP+ oxidoreductase (EC 1.1.1.157, 1.1.1.35), encoded by Psta_1892. KEGG R01976.
- (R)-malate(2-) + NAD(+) <-> NADH(2-) + CO(2) + pyruvate in the intracellular. (R)-Malate:NAD+ oxidoreductase (decarboxylating) (EC 1.1.1.83), encoded by Psta_3744. KEGG R00215.
- H(+) + 2 pyruvate <-> CO(2) + 2-acetyllactate in the intracellular. pyruvate:pyruvate acetaldehydetransferase (decarboxylating) (EC 2.2.1.6, 4.1.3.18), encoded by Psta_1779 or Psta_4688. KEGG R00006, R00226.
- H(+) + CO(2) + reduced ferredoxin + acetyl-CoA(4-) <-> CoA + oxidized ferredoxin + pyruvate in the intracellular. pyruvate:ferredoxin 2-oxidoreductase (CoA-acetylating) (EC 1.2.7.-, 1.2.7.1), encoded by Psta_3895 or Psta_3897 or Psta_3898. KEGG R01196.
- 4-oxobutanoate + L-alanine zwitterion <-> 4-aminobutanoate + pyruvate in the intracellular. 4-aminobutyrate transaminase (pyruvate dependent) (EC 2.6.1.-, 2.6.1.96), encoded by Psta_1854. KEGG R10178.
- 4-oxobutanoate + L-glutamate <-> 4-aminobutanoate + 2-oxoglutarate in the intracellular. 4-aminobutanoate:2-oxoglutarate aminotransferase (EC 2.6.1.19), encoded by Psta_1854. KEGG R01648.
- CoA + pyruvate <-> acetyl-CoA(4-) + formate in the intracellular. Acetyl-CoA:formate C-acetyltransferase (EC 1.97.1.4, 2.3.1.54), encoded by Psta_3895 or Psta_3897 or Psta_3898. KEGG R00212.
- CoA + acetoacetyl-CoA(4-) <-> 2 acetyl-CoA(4-) in the intracellular. Acetyl-CoA:acetyl-CoA C-acetyltransferase (EC 2.3.1.16, 2.3.1.9), encoded by Psta_2448. KEGG R00238.
- succinate(2-) + Ubiquinone <-> Ubiquinol + fumarate(2-) in the intracellular. Succinate:ubiquinone oxidoreductase (EC 1.3.5.1), encoded by Psta_0865 or Psta_0866. KEGG R02164.

Genes: Psta_1892, Psta_2448, Psta_1854, Psta_1779, Psta_4688, Psta_3744, Psta_3895, Psta_3897, Psta_3898, Psta_0865, Psta_0866